Organism: Homo sapiens
Category: Metabolite Pathway / Metabolic

## Summary
A triglyceride (TG, triacylglycerol, TAG, or triacylglyceride) is an ester derived from glycerol and three fatty acids. Triglycerides are the main constituents of body fat in humans and other animals, as well as vegetable fat. They are also present in the blood to enable the bidirectional transference of adipose fat and blood glucose from the liver, and are a major component of human skin oils. (Wikipedia) De novo biosynthesis of triglycerides is also known as the phosphatidic acid pathway, and it is mainly associated with the liver and adipose tissue. All membrane-localized enzymes are coloured dark green in the image. First, dihydroxyacetone phosphate (or glycerone phosphate) from glycolysis is used by the cytosolic enzyme glycerol-3-phosphate dehydrogenase [NAD(+)] to synthesize sn-glycerol 3-phosphate. Second, the mitochondrial outer membrane enzyme glycerol-3-phosphate acyltransferase esterifies an acyl-group to the sn-1 position of sn-glycerol 3-phosphate to form 1-acyl-sn-glycerol 3-phosphate (lysophosphatidic acid or LPA). The next three steps are localized to the endoplasmic reticulum membrane. The enzyme 1-acyl-sn-glycerol-3-phosphate acyltransferase converts LPA into phosphatidic acid (1,2-diacyl-sn-glycerol 3-phosphate) by esterifying an acyl-group to the sn-2 position of the glycerol backbone. Next, magnesium-dependent phosphatidate phosphatase catalyzes the conversion of phosphatidic acid into diacylglycerol. Last, the enzyme diacylglycerol O-acyltransferase synthesizes triacylglycerol from diacylglycerol and a fatty acyl-CoA.

## Proteins
Glycerol-3-phosphate acyltransferase 1, mitochondrial (GPAM, Q9HCL2); Glycerol-3-phosphate dehydrogenase [NAD(+)], cytoplasmic (GPD1, P21695); 1-acyl-sn-glycerol-3-phosphate acyltransferase alpha (AGPAT1, Q99943); Diacylglycerol O-acyltransferase 1 (DGAT1, O75907); Phosphatidate phosphatase LPIN1 (LPIN1, Q14693)

## Metabolites
Coenzyme A; DG(14:0/22:0/0:0); Dihydroxyacetone phosphate; Docosanoyl-CoA; Glycerol 3-phosphate; Gondoyl-CoA; Hydrogen Ion; LPA(14:0/0:0); NAD; NADH; PA(14:0/22:0); Phosphate; TG(14:0/22:0/20:1(11Z)); Tetradecanoyl-CoA; Water

## Reactions
1. NADH + Dihydroxyacetone phosphate + Hydrogen Ion => NAD + Glycerol 3-phosphate; enzyme: Glycerol-3-phosphate dehydrogenase [NAD(+)], cytoplasmic (GPD1)
2. Tetradecanoyl-CoA + Glycerol 3-phosphate => Coenzyme A + LPA(14:0/0:0); enzyme: Glycerol-3-phosphate acyltransferase 1, mitochondrial (GPAM)
3. LPA(14:0/0:0) + Docosanoyl-CoA => Coenzyme A + PA(14:0/22:0); enzyme: 1-acyl-sn-glycerol-3-phosphate acyltransferase alpha (AGPAT1)
4. Water + PA(14:0/22:0) => DG(14:0/22:0/0:0) + Phosphate; enzyme: Phosphatidate phosphatase LPIN1 (LPIN1)
5. DG(14:0/22:0/0:0) + Gondoyl-CoA => Coenzyme A + TG(14:0/22:0/20:1(11Z)); enzyme: Diacylglycerol O-acyltransferase 1 (DGAT1)

## Linked pathways
Glycolysis via Dihydroxyacetone phosphate

## References
PMID 18238778, PMID 21873652, PMID 16214399, PMID 8944226, PMID 24549054, PMID 7772607, PMID 14702039, PMID 17974005

Pathway: De Novo Triacylglycerol Biosynthesis TG(14:0/22:0/20:1(11Z)) (SMP0016340, PW017215)